1950268.0 (lanl/friendlyNets): Porphyrin and chlorophyll metabolism
Organism: Caryophanales bacterium UBA3789
16 reactions and 1 gene.
The model file names no subsystems; reactions are grouped by the subsystem or pathway that their identifiers have in BiGG, VMH, KEGG or MetaCyc, so a group may be only a fragment of its pathway.

1. ATP:cobinamide Cobeta-adenosyltransferase (rxn05029_c0), EC 2.5.1.17
   ATP + H+ + Cobinamide → Triphosphate + Adenosyl cobinamide  (cytosol)

2. Adenosyl cobinamide kinase (rxn03536_c0), EC 2.7.1.156
   Adenosyl cobinamide + ATP → Adenosyl cobinamide phosphate + ADP + H+  (cytosol)

3. Adenosyl cobinamide phosphate guanyltransferase (rxn03537_c0), EC 2.7.7.62
   GTP + Adenosyl cobinamide phosphate → Adenosylcobinamide-GDP + PPi + H+  (cytosol)

4. Adenosylcobalamin 5'-phosphate synthase (rxn03538_c0), EC 2.7.8.26
   alpha-Ribazole + Adenosylcobinamide-GDP → H+ + GMP + Calomide  (cytosol)

5. Nicotinate-nucleotide:dimethylbenzimidazole phospho-D-ribosyltransferase (rxn02897_c0), EC 2.4.2.21
   Nicotinate ribonucleotide + Dimethylbenzimidazole → H+ + Niacin + alpha-Ribazole 5'-phosphate  (cytosol)

6. alpha-ribazole 5-phosphate phosphatase (rxn03150_c0), EC 3.1.3.73
   alpha-Ribazole 5'-phosphate + H2O → alpha-Ribazole + Phosphate  (cytosol)

7. 7(1)-hydroxychlorophyll-a:NADP+ oxidoreductase (rxn15940_c0), EC 1.1.1.294
   7(1)-Hydroxychlorophyll a + NADP → Chlorophyll b + NADPH + H+  (cytosol)

8. L-Glutamate:tRNA(Glu) ligase (AMP-forming) (rxn06937_c0), EC 6.1.1.17, 6.1.1.24
   tRNA-Glu + ATP + L-Glutamate → L-Glutamyl-tRNA-Glu + PPi + AMP + H+  (cytosol)
   Genes: MCI7213643.1 or MCI7213643.1

9. L-glutamate-semialdehyde: NADP+ oxidoreductase(L-glutamyl-tRNA(Glu)-forming) (rxn06591_c0), EC 1.2.1.70
   NADPH + H+ + L-Glutamyl-tRNA-Glu → NADP + L-Glutamate1-semialdehyde + tRNA-Glu  (cytosol)

10. (S)-4-Amino-5-oxopentanoate 4,5-aminomutase (rxn01629_c0), EC 5.4.3.8
   L-Glutamate1-semialdehyde → 5-Aminolevulinate  (cytosol)

11. 5-aminolevulinate hydro-lyase (adding 5-aminolevulinate and cyclizing; porphobilinogen-forming) (rxn00029_c0), EC 4.2.1.24
   2 5-Aminolevulinate → 2 H2O + H+ + Porphobilinogen  (cytosol)

12. porphobilinogen:(4-[2-carboxyethyl]-3-[carboxymethyl]pyrrol-2-yl)methyltransferase (hydrolysing) (rxn00060_c0), EC 2.5.1.61, 4.3.1.8
   4 Porphobilinogen + H2O → Hydroxymethylbilane + 4 NH3  (cytosol)

13. Hydroxymethylbilane hydro-lyase(cyclizing) (rxn02264_c0), EC 4.2.1.75
   Hydroxymethylbilane → UroporphyrinogenIII + H2O  (cytosol)

14. S-Adenosyl-L-methionine:uroporphyrin-III C-methyltransferase (rxn02287_c0), EC 2.1.1.107
   2 S-Adenosyl-L-methionine + UroporphyrinogenIII → 2 S-Adenosyl-homocysteine + H+ + Precorrin 2  (cytosol)

15. S-Adenosyl-L-methionine:uroporphyrin-III C-methyltransferase (rxn02774_c0), EC 1.3.1.76
   Precorrin 2 + NAD → Sirohydrochlorin + NADH + 2 H+  (cytosol)

16. S-Adenosyl-L-methionine:uroporphyrin-III C-methyltransferase (rxn02056_c0), EC 4.99.1.4
   Sirohydrochlorin + Fe2+ → 2 H+ + Siroheme  (cytosol)